One subsystem of all_models_refined (auz107/DS_Lab), a genome-scale metabolic model of Aspergillus niger: 28 reactions.

- Orthophosphate (PIm) <=> Orthophosphate (PI). Phosphate carrier, no gene assigned.
- Urea (UREA) <=> Urea (UREAm). 1185, no gene assigned.
- Pyruvate (PYR) => Pyruvate (PYRm). 1186, no gene assigned.
- Citrate (CITm) + (S)-Malate (MAL) => Citrate (CIT) + (S)-Malate (MALm). 1187, no gene assigned.
- cis-Aconitate (ACOm) + (S)-Malate (MAL) => cis-Aconitate (ACO) + (S)-Malate (MALm). 1188, no gene assigned.
- 2-Oxoglutarate (AKG) <=> 2-Oxoglutarate (AKGm). 1190, no gene assigned.
- Oxaloacetate (OA) <=> Oxaloacetate (OAm). 1191, no gene assigned.
- Succinate (SUCC) <=> Succinate (SUCCm). 1192, no gene assigned.
- Fumarate (FUM) <=> Fumarate (FUMm). 1193, no gene assigned.
- Formate (FOR) <=> Formate (FORm). 1195, no gene assigned.
- Tetrahydrofolate (THF) <=> Tetrahydrofolate (THFm). 1196, no gene assigned.
- 5,10-Methylenetetrahydrofolate (METTHF) <=> 5,10-Methylenetetrahydrofolate (METTHFm). 1197, no gene assigned.
- Carbamoyl phosphate (CAP) <=> Carbamoyl phosphate (CAPm). 1198, no gene assigned.
- 3-oxoadipate (3OA) <=> 3-oxoadipate (3OAm). 1199, no gene assigned.
- 4-Aminobutanoate (GABA) <=> 4-Aminobutanoate (GABAm). 1200, no gene assigned.
- Glyoxylate (GLX) <=> Glyoxylate (GLXm). 1201, no gene assigned.
- Propionate (PROPm) <=> Propionate (PROP). 1202, no gene assigned.
- L-Threonine (THRm) <=> L-Threonine (THR). 1203, no gene assigned.
- L-Arginine (ARGm) <=> L-Arginine (ARG). 1204, no gene assigned.
- L-Aspartate (ASPm) <=> L-Aspartate (ASP). 1205, no gene assigned.
- L-Leucine (LEUm) <=> L-Leucine (LEU). 1206, no gene assigned.
- L-Isoleucine (ILEm) <=> L-Isoleucine (ILE). 1207, no gene assigned.
- L-Ornithine (ORNm) <=> L-Ornithine (ORN). 1208, no gene assigned.
- L-Valine (VALm) <=> L-Valine (VAL). 1209, no gene assigned.
- L-Lysine (LYSm) <=> L-Lysine (LYS). 1210, no gene assigned.
- L-Citrulline (CITR) <=> L-Citrulline (CITRm). 1211, no gene assigned.
- Isocitrate (ICITm) + (S)-Malate (MAL) => Isocitrate (ICIT) + (S)-Malate (MALm). 1189, no gene assigned.
- Isocitrate (ICIT) <=> Isocitrate (ICITm). 1194, no gene assigned.

Subsystem: Carrier-mediated transport across the mitochondrial membrane